# De Novo Triacylglycerol Biosynthesis TG(a-25:0/21:0/10:0) (SMP0039025, PW039929)

Organism: Homo sapiens
Category: Metabolic

## Summary
A triglyceride (TG, triacylglycerol, TAG, or triacylglyceride) is an ester derived from glycerol and three fatty acids. Triglycerides are the main constituents of body fat in humans and other animals, as well as vegetable fat. They are also present in the blood to enable the bidirectional transference of adipose fat and blood glucose from the liver, and are a major component of human skin oils. (Wikipedia) De novo biosynthesis of triglycerides is also known as the phosphatidic acid pathway, and it is mainly associated with the liver and adipose tissue. All membrane-localized enzymes are coloured dark green in the image. First, dihydroxyacetone phosphate (or glycerone phosphate) from glycolysis is used by the cytosolic enzyme glycerol-3-phosphate dehydrogenase [NAD(+)] to synthesize sn-glycerol 3-phosphate. Second, the mitochondrial outer membrane enzyme glycerol-3-phosphate acyltransferase esterifies an acyl-group to the sn-1 position of sn-glycerol 3-phosphate to form 1-acyl-sn-glycerol 3-phosphate (lysophosphatidic acid or LPA). The next three steps are localized to the endoplasmic reticulum membrane. The enzyme 1-acyl-sn-glycerol-3-phosphate acyltransferase converts LPA into phosphatidic acid (1,2-diacyl-sn-glycerol 3-phosphate) by esterifying an acyl-group to the sn-2 position of the glycerol backbone. Next, magnesium-dependent phosphatidate phosphatase catalyzes the conversion of phosphatidic acid into diacylglycerol. Last, the enzyme diacylglycerol O-acyltransferase synthesizes triacylglycerol from diacylglycerol and a fatty acyl-CoA.

## Reactions and transport
1. NADH + Dihydroxyacetone phosphate + Hydrogen Ion => NAD + Glycerol 3-phosphate; catalyst: Glycerol-3-phosphate dehydrogenase [NAD(+)], cytoplasmic (GPD1)
2. Anteisopentacosanoyl-CoA + Glycerol 3-phosphate => Coenzyme A + LPA(a-25:0/0:0); catalyst: Glycerol-3-phosphate acyltransferase 1, mitochondrial (GPAM)
3. LPA(a-25:0/0:0) + Heneicosanoyl-CoA => Coenzyme A + PA(a-25:0/21:0); catalyst: 1-acyl-sn-glycerol-3-phosphate acyltransferase alpha (AGPAT1)
4. Water + PA(a-25:0/21:0) => DG(a-25:0/21:0/0:0) + Phosphate; catalyst: Phosphatidate phosphatase LPIN1 (LPIN1)
5. DG(a-25:0/21:0/0:0) + Decanoyl-CoA => Coenzyme A + TG(a-25:0/21:0/10:0); catalyst: Diacylglycerol O-acyltransferase 1 (DGAT1)

## Linked pathways
Glycolysis via Dihydroxyacetone phosphate

## Proteins
Glycerol-3-phosphate acyltransferase 1, mitochondrial (GPAM, Q9HCL2); Glycerol-3-phosphate dehydrogenase [NAD(+)], cytoplasmic (GPD1, P21695); 1-acyl-sn-glycerol-3-phosphate acyltransferase alpha (AGPAT1, Q99943); Diacylglycerol O-acyltransferase 1 (DGAT1, O75907); Phosphatidate phosphatase LPIN1 (LPIN1, Q14693)

## Metabolites
Anteisopentacosanoyl-CoA; Coenzyme A; DG(a-25:0/21:0/0:0); Decanoyl-CoA; Dihydroxyacetone phosphate; Glycerol 3-phosphate; Heneicosanoyl-CoA; Hydrogen Ion; LPA(a-25:0/0:0); NAD; NADH; PA(a-25:0/21:0); Phosphate; TG(a-25:0/21:0/10:0); Water

## References
PMID 18238778, PMID 21873652, PMID 16214399, PMID 8944226, PMID 24549054, PMID 7772607, PMID 14702039, PMID 17974005